Lactobacillus salivarius strain KLW006 (Tjmoutinho/Lactobacillus): Drug metabolism - cytochrome P450
Organism: Ligilactobacillus salivarius
3 reactions and 2 genes.
The model file names no subsystems; reactions are grouped by the subsystem or pathway that their identifiers have in BiGG, VMH, KEGG or MetaCyc, so a group may be only a fragment of its pathway.

1. 4-hydroxy-5-phenyltetrahydro-1,3-oxazin-2-one:NAD+ oxidoreductase (rxn11838_c), EC 1.1.1.1
   NAD + 4-Hydroxy-5-phenyltetrahydro-1,3-oxazin-2-one <=> NADH + H+ + 5-Phenyl-1,3-oxazinane-2,4-dione  (cytosol)
   Genes: 1624__SBML_DOT`SBML_DOT__peg_._455 or 1624__SBML_DOT`SBML_DOT__peg_._57

2. alcophosphamide:NAD+ oxidoreductase (rxn11809_c), EC 1.1.1.1
   NADH + H+ + Aldophosphamide <=> NAD + Alcophosphamide  (cytosol)
   Genes: 1624__SBML_DOT`SBML_DOT__peg_._455 or 1624__SBML_DOT`SBML_DOT__peg_._57

3. 2-phenyl-1,3-propanediol monocarbamate:NAD+ oxidoreductase (rxn11834_c), EC 1.1.1.1
   NAD + 2-Phenyl-1,3-propanediol monocarbamate <=> NADH + H+ + 3-Carbamoyl-2-phenylpropionaldehyde  (cytosol)
   Genes: 1624__SBML_DOT`SBML_DOT__peg_._455 or 1624__SBML_DOT`SBML_DOT__peg_._57

Genes: 1624__SBML_DOT`SBML_DOT__peg_._455, 1624__SBML_DOT`SBML_DOT__peg_._57